One subsystem of bin29.mdl (vicru93/Community-scale-metabolic-modelling-in-AD), a genome-scale metabolic model of an organism or community that the file does not name: 4 reactions and 6 genes.
The model file names no subsystems; reactions are grouped by the subsystem or pathway that their identifiers have in BiGG, VMH, KEGG or MetaCyc, so a group may be only a fragment of its pathway.

- ATP + Glucose-1-phosphate → PPi + ADPglucose in the cytosol. ATP:alpha-D-glucose-1-phosphate adenylyltransferase (EC 2.7.7.27), encoded by bin29_SPAdes_re-assembly_contigs.fa_assembly.RAST.CDS.1564 and bin29_SPAdes_re-assembly_contigs.fa_assembly.RAST.CDS.1565_mRNA and bin29_SPAdes_re-assembly_contigs.fa_assembly.RAST.CDS.1565 and bin29_SPAdes_re-assembly_contigs.fa_assembly.RAST.CDS.1564_mRNA. Rhea 12121, 12123; KEGG R00948; MetaNetX MNXR100243, MNXR140067.
- Maltose + Amylotriose ⇌ D-Glucose + Maltotetraose in the cytosol. Amylomaltase (maltotriose) (EC 3.2.1.20, 2.4.1.25, 2.4.1.8, 4.2.1.131), encoded by bin29_SPAdes_re-assembly_contigs.fa_assembly.RAST.CDS.214 and bin29_SPAdes_re-assembly_contigs.fa_assembly.RAST.CDS.214_mRNA. Rhea 27971, 21119; KEGG R01555, R07516; MetaNetX MNXR140933, MNXR142292.
- Maltose + Maltotetraose ⇌ D-Glucose + Maltopentaose in the cytosol. Amylomaltase (maltotetraose) (EC 3.2.1.20, 2.4.1.25, 2.4.1.8, 4.2.1.131), encoded by bin29_SPAdes_re-assembly_contigs.fa_assembly.RAST.CDS.214 and bin29_SPAdes_re-assembly_contigs.fa_assembly.RAST.CDS.214_mRNA. Rhea 27971, 21119; KEGG R01555, R07516; MetaNetX MNXR140391, MNXR140933.
- Maltose + Maltopentaose ⇌ D-Glucose + Maltohexaose in the cytosol. Amylomaltase (maltopentaose) (EC 3.2.1.20, 2.4.1.25, 2.4.1.8, 4.2.1.131), encoded by bin29_SPAdes_re-assembly_contigs.fa_assembly.RAST.CDS.214 and bin29_SPAdes_re-assembly_contigs.fa_assembly.RAST.CDS.214_mRNA. Rhea 27971, 21119; KEGG R01555, R07516; MetaNetX MNXR140391, MNXR138049.

Genes: bin29_SPAdes_re-assembly_contigs.fa_assembly.RAST.CDS.214, bin29_SPAdes_re-assembly_contigs.fa_assembly.RAST.CDS.214_mRNA, bin29_SPAdes_re-assembly_contigs.fa_assembly.RAST.CDS.1564, bin29_SPAdes_re-assembly_contigs.fa_assembly.RAST.CDS.1565_mRNA, bin29_SPAdes_re-assembly_contigs.fa_assembly.RAST.CDS.1565, bin29_SPAdes_re-assembly_contigs.fa_assembly.RAST.CDS.1564_mRNA

Subsystem: Starch and sucrose metabolism